GCA_010120595.1 (dienerlab/2026_strain_course): pyruvate fermentation to hexanol (engineered)
Organism: an organism or community that the file does not name
20 reactions.

1. Succinyl-CoA:acetyl-CoA C-acyltransferase, EC 2.3.1.16, 2.3.1.9
   CoA + 3-Oxoadipyl-CoA -> Acetyl-CoA + Succinyl-CoA  (cytosol)

2. Acetyl-CoA:acetyl-CoA C-acetyltransferase, EC 2.3.1.16, 2.3.1.9
   2 Acetyl-CoA <-> CoA + Acetoacetyl-CoA  (cytosol)

3. acetyl-CoA:propanoyl-CoA 2-C-acetyltransferase, EC 2.3.1.16, 2.3.1.9
   Acetyl-CoA + Propionyl-CoA <-> CoA + 2-Methylacetoacetyl-CoA  (cytosol)

4. butanoyl-CoA:acetyl-CoA C-butanoyltransferase, EC 2.3.1.16, 2.3.1.9
   Acetyl-CoA + Butyryl-CoA <-> CoA + 3-Oxohexanoyl-CoA  (cytosol)

5. Octanoyl-CoA:acetyl-CoA C-acyltransferase, EC 2.3.1.16, 2.3.1.9
   Acetyl-CoA + Octanoyl-CoA <-> CoA + 3-Oxodecanoyl-CoA  (cytosol)

6. myristoyl-CoA:acetylCoA C-myristoyltransferase, EC 2.3.1.16, 2.3.1.9
   Acetyl-CoA + Myristoyl-CoA <-> CoA + 3-Oxopalmitoyl-CoA  (cytosol)

7. Decanoyl-CoA:acetyl-CoA C-acyltransferase, EC 2.3.1.16, 2.3.1.9
   Acetyl-CoA + Decanoyl-CoA <-> CoA + 3-Oxododecanoyl-CoA  (cytosol)

8. Hexanoyl-CoA:acetyl-CoA C-acyltransferase, EC 2.3.1.16, 2.3.1.9
   Acetyl-CoA + Hexanoyl-CoA <-> CoA + 3-Oxooctanoyl-CoA  (cytosol)

9. rxn03796, EC 2.3.1.16, 2.3.1.9
   CoA + Benzoyl acetyl-CoA <-> H+ + Acetyl-CoA + Benzoyl-CoA  (cytosol)

10. Acyl-CoA:acetyl-CoA C-acyltransferase, EC 2.3.1.16, 2.3.1.9
   Acetyl-CoA + Acyl-CoA <-> CoA + 3-Oxoacyl-CoA  (cytosol)

11. Lauroyl-CoA:acetyl-CoA C-acyltransferase, EC 2.3.1.16, 2.3.1.9
   Acetyl-CoA + Lauroyl-CoA <-> CoA + 3-Oxotetradecanoyl-CoA  (cytosol)

12. rxn07681, EC 2.3.1.16, 2.3.1.9
   Acetyl-CoA + OPC6-CoA <-> CoA + 3-Oxo-OPC8-CoA  (cytosol)

13. rxn07685, EC 2.3.1.16, 2.3.1.9
   Acetyl-CoA + OPC4-CoA <-> CoA + 3-Oxo-OPC6-CoA  (cytosol)

14. rxn07689, EC 2.3.1.16, 2.3.1.9
   Acetyl-CoA + (+)-7-Isojasmonic acid CoA <-> CoA + 3-Oxo-OPC4-CoA  (cytosol)

15. rxn07727, EC 2.3.1.16, 2.3.1.9
   Acetyl-CoA + (4Z,7Z,10Z,13Z,16Z,19Z)-Docosahexaenoyl-CoA <-> CoA + (6Z,9Z,12Z,15Z,18Z,21Z)-3-Oxotetracosahexa-6,9,12,15,18,21-enoyl-CoA  (cytosol)

16. rxn07743, EC 2.3.1.16, 2.3.1.9
   Acetyl-CoA + (4Z,7Z,10Z,13Z,16Z)-Docosapentaenoyl-CoA <-> CoA + (6Z,9Z,12Z,15Z,18Z)-3-Oxotetracosapenta-6,9,12,15,18-enoyl-CoA  (cytosol)

17. 7-methyl-3-oxo-6-octenoyl-CoA:acetyl-CoA C-acyltransferase, EC 2.3.1.16, 2.3.1.9
   CoA + 7-Methyl-3-oxo-6-octenoyl-CoA <-> Acetyl-CoA + 5-Methylhex-4-enoyl-CoA  (cytosol)

18. 3-methylcrotonyl-CoA:acetyl-CoA C-acyltransferase, EC 2.3.1.16, 2.3.1.9
   CoA + 5-Methyl-3-oxo-4-hexenoyl-CoA <-> H+ + Acetyl-CoA + Dimethylacryloyl-CoA  (cytosol)

19. acetyl-CoA C-acyltransferase, putative / 3-ketoacyl-CoA thiolase, putative, EC 2.3.1.16, 2.3.1.9
   CoA + 3alpha,7alpha-Dihydroxy-5beta-24-oxocholestanoyl-CoA -> Propionyl-CoA + Chenodeoxyglycocholoyl-CoA  (cytosol)

20. 3-ketoacyl-CoA thiolase, EC 2.3.1.16, 2.3.1.9
   CoA + 3-Oxostearoyl-CoA -> H+ + Acetyl-CoA + Palmitoyl-CoA  (cytosol)